Peptidoglycan biosynthesis in Bacteroides sp. CAG:144
Subsystem of 1262736.0 (lanl/friendlyNets), a genome-scale metabolic model of Bacteroides sp. CAG:144. It holds 6 reactions and 5 genes.
The model file names no subsystems; reactions are grouped by the subsystem or pathway that their identifiers have in BiGG, VMH, KEGG or MetaCyc, so a group may be only a fragment of its pathway.

1. UDP-N-acetylmuramoyl-L-alanyl-D-glutamyl-L-lysine:alanyl-D-alanine, EC 6.3.2.10
   Ala-Ala + UDP-N-acetylmuramoyl-L-alanyl-gamma-D-glutamyl-L-lysine + ATP => ADP + Phosphate + H+ + UDPMurAc(oyl-L-Ala-D-gamma-Glu-L-Lys-D-Ala-D-Ala)  (cytosol)
   Genes: CDA21179.1 or CDA20860.1

2. UDPMurAc(oyl-L-Ala-D-gamma-Glu-L-Lys-D-Ala-D-Ala):undecaprenyl-phosphate phospho-N-acetylmuramoyl-pentapeptide-transferase, EC 2.7.8.13
   Undecaprenylphosphate + UDPMurAc(oyl-L-Ala-D-gamma-Glu-L-Lys-D-Ala-D-Ala) <=> MurAc(oyl-L-Ala-D-gamma-Glu-L-Lys-D-Ala-D-Ala)-diphospho- undecaprenol + UMP  (cytosol)
   Genes: CDA21753.1

3. UDP-N-acetylmuramoyl-L-alanyl-gamma-D-glutamyl-meso-2,6-diaminopimeloyl-D-alanyl-D-alanine:undecaprenyl-phosphate phospho-N-acetylmuramoyl-pentapeptide-transferase, EC 2.7.8.13
   UDP-N-acetylmuramoyl-L-alanyl-D-glutamyl-6-carboxy-L-lysyl-D-alanyl- D-alanine + Undecaprenylphosphate <=> UMP + Undecaprenyl-diphospho-N-acetylmuramoyl-L-alanyl-D-glutamyl-meso-2-6-diaminopimeloyl-D-alanyl-D-alanine  (cytosol)
   Genes: CDA21753.1

4. UDP-N-acetyl-D-glucosamine:undecaprenyl-diphospho-N-acetylmuramoyl-L-alanyl-gamma-D-glutamyl-meso-2,6-diaminopimeloyl-D-alanyl-D-alanine 4-beta-N-acetylglucosaminlytransferase, EC 2.4.1.227
   UDP-N-acetylglucosamine + Undecaprenyl-diphospho-N-acetylmuramoyl-L-alanyl-D-glutamyl-meso-2-6-diaminopimeloyl-D-alanyl-D-alanine <=> UDP + Undecaprenyl-diphospho-N-acetylmuramoyl--N-acetylglucosamine-L-ala-D-glu-meso-2-6-diaminopimeloyl-D-ala-D-ala  (cytosol)
   Genes: CDA21759.1

5. UDP-N-acetyl-D-glucosamine:N-acetyl-alpha-D-muramyl(oyl-L-Ala-gamma-D-Glu-L-Lys-D-Ala-D-Ala)-diphosphoundecaprenol 4-beta-N-acetylglucosaminlytransferase, EC 2.4.1.227
   UDP-N-acetylglucosamine + MurAc(oyl-L-Ala-D-gamma-Glu-L-Lys-D-Ala-D-Ala)-diphospho- undecaprenol <=> Undecaprenyl-diphospho-N-acetylmuramoyl-(N-acetylglucosamine)-L-alanyl-gamma-D-glutamyl-L-lysyl-D-alanyl-D-alanine + UDP  (cytosol)
   Genes: CDA21759.1

6. Undecaprenyl-diphosphate phosphohydrolase, EC 3.6.1.27
   Bactoprenyl diphosphate + H2O => Phosphate + 2 H+ + Undecaprenylphosphate  (cytosol)
   Genes: CDA21680.1

Genes: CDA21759.1, CDA21753.1, CDA21179.1, CDA20860.1, CDA21680.1